SRR9221937.asm1 (Gibbons-Lab/2021_microbiome_course_data): Murein Biosynthesis
Organism: an organism or community that the file does not name
10 reactions and 8 genes.
The model file names no subsystems; reactions are grouped by the subsystem or pathway that their identifiers have in BiGG, VMH, KEGG or MetaCyc, so a group may be only a fragment of its pathway.

1. Murein D,D-carboxypeptidase (murein5p3p) (periplasm), EC 3.4.16.4
   H2O + Two linked disacharide pentapeptide and tripeptide murein units (uncrosslinked, middle of chain) => D-Alanine + Two linked disacharide tetrapeptide and tripeptide murein units (uncrosslinked, middle of chain)  (periplasm)
   Genes: k141_232_76 or k141_273_101 or k141_77_50

2. Murein polymerizing transglycosylase
   2 Undecaprenyl-diphospho-N-acetylmuramoyl-(N-acetylglucosamine)-L-ala-D-glu-meso-2,6-diaminopimeloyl-D-ala-D-ala [cytosol] => 2 H+ [cytosol] + Two linked disacharide pentapeptide murein units (uncrosslinked, middle of chain) [periplasm] + 2 Undecaprenyl diphosphate [cytosol]
   Genes: k141_118_38 or k141_255_21 or k141_272_63 or k141_272_66 or (k141_118_38 and k141_255_21) or (k141_255_21 and k141_272_66)

3. Murein crosslinking transpeptidase 1A:(A2pm->D-ala) (periplasm)
   Two linked disacharide pentapeptide murein units (uncrosslinked, middle of chain) => D-Alanine + Two disacharide linked murein units, pentapeptide crosslinked tetrapeptide (A2pm->D-ala) (middle of chain)  (periplasm)
   Genes: k141_229_14 or k141_255_21 or k141_272_63 or (k141_229_14 and k141_255_21 and k141_272_63)

4. Murein D,D-carboxypeptidase (murein5px4p) (periplasm), EC 3.4.16.4
   H2O + Two disacharide linked murein units, pentapeptide crosslinked tetrapeptide (A2pm->D-ala) (middle of chain) => D-Alanine + Two disacharide linked murein units, tetrapeptide corsslinked tetrapeptide (A2pm->D-ala) (middle of chain)  (periplasm)
   Genes: k141_232_76 or k141_273_101 or k141_77_50

5. Murein crosslinking transpeptidase 1B:(A2pm->A2pm) (periplasm)
   Two linked disacharide pentapeptide murein units (uncrosslinked, middle of chain) => D-Alanyl-D-alanine + Two disacharide linked murein units, pentapeptide corsslinked tripeptide (A2pm->A2pm) (middle of chain)  (periplasm)
   Genes: k141_229_14 or k141_255_21

6. Murein D,D-carboxypeptidase (murein5p5p) (periplasm), EC 3.4.16.4
   H2O + Two linked disacharide pentapeptide murein units (uncrosslinked, middle of chain) => D-Alanine + Two linked disacharide pentapeptide and tetrapeptide murein units (uncrosslinked, middle of chain)  (periplasm)
   Genes: k141_232_76 or k141_273_101 or k141_77_50

7. Murein D,D-carboxypeptidase (murein5p4p) (periplasm), EC 3.4.16.4
   H2O + Two linked disacharide pentapeptide and tetrapeptide murein units (uncrosslinked, middle of chain) => D-Alanine + Two linked disacharide tetrapeptide murein units (uncrosslinked, middle of chain)  (periplasm)
   Genes: k141_232_76 or k141_273_101 or k141_77_50

8. Murein polymerizing transglycosylase 2 (three linked units)
   Two linked disacharide pentapeptide murein units (uncrosslinked, middle of chain) [periplasm] + Undecaprenyl-diphospho-N-acetylmuramoyl-(N-acetylglucosamine)-L-ala-D-glu-meso-2,6-diaminopimeloyl-D-ala-D-ala [cytosol] => H+ [cytosol] + Three linked disacharide pentapeptide murein units (uncrosslinked, middle of chain) [periplasm] + Undecaprenyl diphosphate [cytosol]
   Genes: k141_118_38 or k141_255_21 or k141_272_66 or (k141_118_38 and k141_255_21) or (k141_255_21 and k141_272_66)

9. Murein crosslinking transpeptidase 1A:(A2pm->D-ala) (periplasm)
   Three linked disacharide pentapeptide murein units (uncrosslinked, middle of chain) => 2 D-Alanine + Three disacharide linked murein units (pentapeptide crosslinked tetrapeptide (A2pm->D-ala) tetrapeptide corsslinked tetrapeptide (A2pm->D-ala)) (middle of chain)  (periplasm)
   Genes: k141_229_14 or k141_255_21 or k141_272_63 or (k141_229_14 and k141_255_21 and k141_272_63)

10. Murein D,D-carboxypeptidase (murein5px4px4p) (periplasm), EC 3.4.16.4
   H2O + Three disacharide linked murein units (pentapeptide crosslinked tetrapeptide (A2pm->D-ala) tetrapeptide corsslinked tetrapeptide (A2pm->D-ala)) (middle of chain) => D-Alanine + Three disacharide linked murein units (tetrapeptide crosslinked tetrapeptide (A2pm->D-ala) & tetrapeptide corsslinked tetrapeptide (A2pm->D-ala)) (middle of chain)  (periplasm)
   Genes: k141_232_76 or k141_273_101 or k141_77_50

Genes: k141_229_14, k141_255_21, k141_272_63, k141_232_76, k141_273_101, k141_77_50, k141_118_38, k141_272_66